A KEGG organism pathway
Organism: Flavobacterium flavipigmentatum (Prokaryotes > Bacteria > Bacteroidota > Flavobacterium)
Projected from a reference pathway through KEGG orthologs, so not all of it need apply to this organism.

[Reactions]
- Nitrite => Ammonia. Ammonia + 2 H2O + 6 Oxidized ferredoxin <=> Nitrite + 6 Reduced ferredoxin + 6 H+ (R00790, EC 1.7.7.1). Catalysed by ferredoxin-nitrite reductase: LNP22_07335.

This pathway is Nitrogen cycle - Flavobacterium flavipigmentatum.
KEGG pathway ffv01310
Class: Pathway map
